2-methyl-branched fatty acid beta-oxidation in an organism or community that the file does not name
Subsystem of Mada106 (Talon-Jost/SynCom), a genome-scale metabolic model of an organism or community that the file does not name. It holds 70 reactions and 15 genes.

1. Succinyl-CoA:acetyl-CoA C-acyltransferase, EC 2.3.1.9, 2.3.1.16
   CoA + 3-Oxoadipyl-CoA -> Acetyl-CoA + Succinyl-CoA  (cytosol)
   Genes: gnl_DSMZ_unitig_0_quiver_consensus_1456255_1457514 or gnl_DSMZ_unitig_0_quiver_consensus_2229361_2230407

2. acetyl-CoA:propanoyl-CoA 2-C-acetyltransferase, EC 2.3.1.9, 2.3.1.16
   Acetyl-CoA + Propionyl-CoA <-> CoA + 2-Methylacetoacetyl-CoA  (cytosol)
   Genes: gnl_DSMZ_unitig_0_quiver_consensus_1456255_1457514 or gnl_DSMZ_unitig_0_quiver_consensus_2229361_2230407

3. (2S,3S)-3-hydroxy-2-methylbutanoyl-CoA:NAD+ oxidoreductase, EC 1.1.1.178
   NAD + 2-methyl-3-hydroxy-butyryl-CoA <-> H+ + NADH + 2-Methylacetoacetyl-CoA  (cytosol)
   Genes: gnl_DSMZ_unitig_0_quiver_consensus_102295_102876

4. 3-hydroxy-2-methylbutyryl-CoA-dehydrogenase, EC 1.1.1.178
   NAD + 3-Hydroxy-2-methyl-butyryl-CoA <-> 2 H+ + NADH + 2-Methylacetoacetyl-CoA  (cytosol)
   Genes: gnl_DSMZ_unitig_0_quiver_consensus_102295_102876

5. butanoyl-CoA:acetyl-CoA C-butanoyltransferase, EC 2.3.1.9, 2.3.1.16
   Acetyl-CoA + Butyryl-CoA <-> CoA + 3-Oxohexanoyl-CoA  (cytosol)
   Genes: gnl_DSMZ_unitig_0_quiver_consensus_1456255_1457514 or gnl_DSMZ_unitig_0_quiver_consensus_2229361_2230407

6. (S)-Hydroxyhexanoyl-CoA:NAD+ oxidoreductase, EC 1.1.1.35
   NAD + (S)-Hydroxyhexanoyl-CoA <-> H+ + NADH + 3-Oxohexanoyl-CoA  (cytosol)
   Genes: gnl_DSMZ_unitig_0_quiver_consensus_41105_43258

7. Octanoyl-CoA:acetyl-CoA C-acyltransferase, EC 2.3.1.9, 2.3.1.16
   Acetyl-CoA + Octanoyl-CoA <-> CoA + 3-Oxodecanoyl-CoA  (cytosol)
   Genes: gnl_DSMZ_unitig_0_quiver_consensus_1456255_1457514 or gnl_DSMZ_unitig_0_quiver_consensus_2229361_2230407

8. (S)-Hydroxydecanoyl-CoA:NAD+ oxidoreductase, EC 1.1.1.35
   NAD + (S)-Hydroxydecanoyl-CoA <-> H+ + NADH + 3-Oxodecanoyl-CoA  (cytosol)
   Genes: gnl_DSMZ_unitig_0_quiver_consensus_41105_43258

9. myristoyl-CoA:acetylCoA C-myristoyltransferase, EC 2.3.1.9, 2.3.1.16
   Acetyl-CoA + Myristoyl-CoA <-> CoA + 3-Oxopalmitoyl-CoA  (cytosol)
   Genes: gnl_DSMZ_unitig_0_quiver_consensus_1456255_1457514 or gnl_DSMZ_unitig_0_quiver_consensus_2229361_2230407

10. (S)-3-Hydroxyhexadecanoyl-CoA:NAD+ oxidoreductase, EC 1.1.1.35
   NAD + (S)-3-Hydroxyhexadecanoyl-CoA <-> H+ + NADH + 3-Oxopalmitoyl-CoA  (cytosol)
   Genes: gnl_DSMZ_unitig_0_quiver_consensus_41105_43258

11. Decanoyl-CoA:acetyl-CoA C-acyltransferase, EC 2.3.1.9, 2.3.1.16
   Acetyl-CoA + Decanoyl-CoA <-> CoA + 3-Oxododecanoyl-CoA  (cytosol)
   Genes: gnl_DSMZ_unitig_0_quiver_consensus_1456255_1457514 or gnl_DSMZ_unitig_0_quiver_consensus_2229361_2230407

12. (S)-3-Hydroxydodecanoyl-CoA:NAD+ oxidoreductase, EC 1.1.1.35
   NAD + (S)-3-Hydroxydodecanoyl-CoA <-> H+ + NADH + 3-Oxododecanoyl-CoA  (cytosol)
   Genes: gnl_DSMZ_unitig_0_quiver_consensus_41105_43258

13. Hexanoyl-CoA:acetyl-CoA C-acyltransferase, EC 2.3.1.9, 2.3.1.16
   Acetyl-CoA + Hexanoyl-CoA <-> CoA + 3-Oxooctanoyl-CoA  (cytosol)
   Genes: gnl_DSMZ_unitig_0_quiver_consensus_1456255_1457514 or gnl_DSMZ_unitig_0_quiver_consensus_2229361_2230407

14. (S)-Hydroxyoctanoyl-CoA:NAD+ oxidoreductase, EC 1.1.1.35
   NAD + (S)-Hydroxyoctanoyl-CoA <-> H+ + NADH + 3-Oxooctanoyl-CoA  (cytosol)
   Genes: gnl_DSMZ_unitig_0_quiver_consensus_41105_43258

15. rxn03796, EC 2.3.1.9, 2.3.1.16
   CoA + Benzoyl acetyl-CoA <-> H+ + Acetyl-CoA + Benzoyl-CoA  (cytosol)
   Genes: gnl_DSMZ_unitig_0_quiver_consensus_1456255_1457514 or gnl_DSMZ_unitig_0_quiver_consensus_2229361_2230407

16. Acyl-CoA:acetyl-CoA C-acyltransferase, EC 2.3.1.9, 2.3.1.16
   Acetyl-CoA + Acyl-CoA <-> CoA + 3-Oxoacyl-CoA  (cytosol)
   Genes: gnl_DSMZ_unitig_0_quiver_consensus_1456255_1457514 or gnl_DSMZ_unitig_0_quiver_consensus_2229361_2230407

17. (3S)-3-Hydroxyacyl-CoA:NAD+ oxidoreductase, EC 1.1.1.35
   NAD + (S)-3-Hydroxyacyl-CoA <-> H+ + NADH + 3-Oxoacyl-CoA  (cytosol)
   Genes: gnl_DSMZ_unitig_0_quiver_consensus_41105_43258

18. Lauroyl-CoA:acetyl-CoA C-acyltransferase, EC 2.3.1.9, 2.3.1.16
   Acetyl-CoA + Lauroyl-CoA <-> CoA + 3-Oxotetradecanoyl-CoA  (cytosol)
   Genes: gnl_DSMZ_unitig_0_quiver_consensus_1456255_1457514 or gnl_DSMZ_unitig_0_quiver_consensus_2229361_2230407

19. (S)-3-Hydroxytetradecanoyl-CoA:NAD+ oxidoreductase, EC 1.1.1.35
   H+ + NADH + 3-Oxotetradecanoyl-CoA -> NAD + (S)-3-Hydroxytetradecanoyl-CoA  (cytosol)
   Genes: gnl_DSMZ_unitig_0_quiver_consensus_41105_43258

20. (S)-3-Hydroxytetradecanoyl-CoA hydro-lyase, EC 4.2.1.17
   (S)-3-Hydroxytetradecanoyl-CoA <-> H2O + (2E)-Tetradecenoyl-CoA  (cytosol)
   Genes: gnl_DSMZ_unitig_0_quiver_consensus_41105_43258

21. Tetradecanoyl-CoA:(acceptor) 2,3-oxidoreductase, EC 1.3.8.8
   H+ + FAD + Myristoyl-CoA <-> FADH2 + (2E)-Tetradecenoyl-CoA  (cytosol)
   Genes: gnl_DSMZ_unitig_0_quiver_consensus_2806884_2808752

22. rxn07681, EC 2.3.1.9, 2.3.1.16
   Acetyl-CoA + OPC6-CoA <-> CoA + 3-Oxo-OPC8-CoA  (cytosol)
   Genes: gnl_DSMZ_unitig_0_quiver_consensus_1456255_1457514 or gnl_DSMZ_unitig_0_quiver_consensus_2229361_2230407

23. rxn07680, EC 1.1.1.35
   NAD + 3-Hydroxy-OPC8-CoA <-> H+ + NADH + 3-Oxo-OPC8-CoA  (cytosol)
   Genes: gnl_DSMZ_unitig_0_quiver_consensus_41105_43258

24. rxn07685, EC 2.3.1.9, 2.3.1.16
   Acetyl-CoA + OPC4-CoA <-> CoA + 3-Oxo-OPC6-CoA  (cytosol)
   Genes: gnl_DSMZ_unitig_0_quiver_consensus_1456255_1457514 or gnl_DSMZ_unitig_0_quiver_consensus_2229361_2230407

25. rxn07684, EC 1.1.1.35
   NAD + 3-Hydroxy-OPC6-CoA <-> H+ + NADH + 3-Oxo-OPC6-CoA  (cytosol)
   Genes: gnl_DSMZ_unitig_0_quiver_consensus_41105_43258

26. rxn07689, EC 2.3.1.9, 2.3.1.16
   Acetyl-CoA + (+)-7-Isojasmonic acid CoA <-> CoA + 3-Oxo-OPC4-CoA  (cytosol)
   Genes: gnl_DSMZ_unitig_0_quiver_consensus_1456255_1457514 or gnl_DSMZ_unitig_0_quiver_consensus_2229361_2230407

27. rxn07688, EC 1.1.1.35
   NAD + 3-Hydroxy-OPC4-CoA <-> H+ + NADH + 3-Oxo-OPC4-CoA  (cytosol)
   Genes: gnl_DSMZ_unitig_0_quiver_consensus_41105_43258

28. rxn07727, EC 2.3.1.9, 2.3.1.16
   Acetyl-CoA + (4Z,7Z,10Z,13Z,16Z,19Z)-Docosahexaenoyl-CoA <-> CoA + (6Z,9Z,12Z,15Z,18Z,21Z)-3-Oxotetracosahexa-6,9,12,15,18,21-enoyl-CoA  (cytosol)
   Genes: gnl_DSMZ_unitig_0_quiver_consensus_1456255_1457514 or gnl_DSMZ_unitig_0_quiver_consensus_2229361_2230407

29. rxn07743, EC 2.3.1.9, 2.3.1.16
   Acetyl-CoA + (4Z,7Z,10Z,13Z,16Z)-Docosapentaenoyl-CoA <-> CoA + (6Z,9Z,12Z,15Z,18Z)-3-Oxotetracosapenta-6,9,12,15,18-enoyl-CoA  (cytosol)
   Genes: gnl_DSMZ_unitig_0_quiver_consensus_1456255_1457514 or gnl_DSMZ_unitig_0_quiver_consensus_2229361_2230407

30. 7-methyl-3-oxo-6-octenoyl-CoA:acetyl-CoA C-acyltransferase, EC 2.3.1.9, 2.3.1.16
   CoA + 7-Methyl-3-oxo-6-octenoyl-CoA <-> Acetyl-CoA + 5-Methylhex-4-enoyl-CoA  (cytosol)
   Genes: gnl_DSMZ_unitig_0_quiver_consensus_1456255_1457514 or gnl_DSMZ_unitig_0_quiver_consensus_2229361_2230407

31. 3-methylcrotonyl-CoA:acetyl-CoA C-acyltransferase, EC 2.3.1.9, 2.3.1.16
   CoA + 5-Methyl-3-oxo-4-hexenoyl-CoA <-> H+ + Acetyl-CoA + Dimethylacryloyl-CoA  (cytosol)
   Genes: gnl_DSMZ_unitig_0_quiver_consensus_1456255_1457514 or gnl_DSMZ_unitig_0_quiver_consensus_2229361_2230407

32. 3-Hydroxyisopentyl-CoA hydro-lyase, EC 4.2.1.17
   3-Hydroxyisovaleryl-CoA <-> H2O + H+ + Dimethylacryloyl-CoA  (cytosol)
   Genes: gnl_DSMZ_unitig_0_quiver_consensus_41105_43258

33. Butanoate:CoA ligase (AMP-forming), EC 6.2.1.3
   ATP + CoA + Butyrate -> PPi + H+ + AMP + Butyryl-CoA  (cytosol)
   Genes: gnl_DSMZ_unitig_0_quiver_consensus_1199479_1197977 or gnl_DSMZ_unitig_0_quiver_consensus_1282971_1281625 or gnl_DSMZ_unitig_0_quiver_consensus_502272_503708 or gnl_DSMZ_unitig_0_quiver_consensus_905766_904294

34. (S)-3-Hydroxybutanoyl-CoA:NAD+ oxidoreductase, EC 1.1.1.35
   NAD + (S)-3-Hydroxybutyryl-CoA <-> H+ + NADH + Acetoacetyl-CoA  (cytosol)
   Genes: gnl_DSMZ_unitig_0_quiver_consensus_41105_43258

35. 3-Hydroxypropionyl-CoA hydro-lyase, EC 4.2.1.17
   3-Hydroxypropanoyl-CoA <-> H2O + Acrylyl-CoA  (cytosol)
   Genes: gnl_DSMZ_unitig_0_quiver_consensus_41105_43258 or gnl_DSMZ_unitig_0_quiver_consensus_695741_694884

36. Octanoyl-CoA:oxygen 2-oxidoreductase, EC 1.3.8.8
   H+ + FAD + Octanoyl-CoA <-> FADH2 + (2E)-Octenoyl-CoA  (cytosol)
   Genes: gnl_DSMZ_unitig_0_quiver_consensus_2806884_2808752

37. (S)-Hydroxyoctanoyl-CoA hydro-lyase, EC 4.2.1.17
   (S)-Hydroxyoctanoyl-CoA <-> H2O + (2E)-Octenoyl-CoA  (cytosol)
   Genes: gnl_DSMZ_unitig_0_quiver_consensus_41105_43258

38. Lauroyl-CoA:(acceptor) 2,3-oxidoreductase, EC 1.3.8.8
   H+ + FAD + Lauroyl-CoA <-> FADH2 + (2E)-Dodecenoyl-CoA  (cytosol)
   Genes: gnl_DSMZ_unitig_0_quiver_consensus_2806884_2808752

39. (S)-3-Hydroxydodecanoyl-CoA hydro-lyase, EC 4.2.1.17
   (S)-3-Hydroxydodecanoyl-CoA <-> H2O + (2E)-Dodecenoyl-CoA  (cytosol)
   Genes: gnl_DSMZ_unitig_0_quiver_consensus_41105_43258

40. (2S,3S)-3-Hydroxy-2-methylbutanoyl-CoA hydro-liase, EC 4.2.1.17
   2-methyl-3-hydroxy-butyryl-CoA <-> H2O + Tiglyl-CoA  (cytosol)
   Genes: gnl_DSMZ_unitig_0_quiver_consensus_41105_43258

41. 2-methyl-branched-chain-acyl-CoA:NAD+ 2-oxidoreductase, EC 1.3.8.5, 1.3.1.52
   H+ + NADH + Tiglyl-CoA -> NAD + 2-Methylbutyryl-CoA  (cytosol)
   Genes: gnl_DSMZ_unitig_0_quiver_consensus_2304196_2303030 or gnl_DSMZ_unitig_0_quiver_consensus_2328961_2327789 or gnl_DSMZ_unitig_0_quiver_consensus_2608946_2607795 or gnl_DSMZ_unitig_0_quiver_consensus_334704_333613 or gnl_DSMZ_unitig_0_quiver_consensus_690165_691319

42. Enoyl-CoA-hydratase-1, EC 4.2.1.17
   H2O + H+ + Tiglyl-CoA <-> 3-Hydroxy-2-methyl-butyryl-CoA  (cytosol)
   Genes: gnl_DSMZ_unitig_0_quiver_consensus_41105_43258

43. (S)-3-Hydroxyisobutyryl-CoA hydro-lyase, EC 4.2.1.17
   H2O + Methacrylyl-CoA <-> (S)-3-Hydroxyisobutyryl-CoA  (cytosol)
   Genes: gnl_DSMZ_unitig_0_quiver_consensus_41105_43258

44. (S)-3-Hydroxyhexadecanoyl-CoA hydro-lyase, EC 4.2.1.17
   (S)-3-Hydroxyhexadecanoyl-CoA <-> H2O + (2E)-Hexadecenoyl-CoA  (cytosol)
   Genes: gnl_DSMZ_unitig_0_quiver_consensus_41105_43258

45. (S)-Hydroxydecanoyl-CoA hydro-lyase, EC 4.2.1.17
   (S)-Hydroxydecanoyl-CoA <-> H2O + (2E)-Decenoyl-CoA  (cytosol)
   Genes: gnl_DSMZ_unitig_0_quiver_consensus_41105_43258

46. Decanoyl-CoA:(acceptor) 2,3-oxidoreductase, EC 1.3.8.8
   H+ + FAD + Decanoyl-CoA <-> FADH2 + (2E)-Decenoyl-CoA  (cytosol)
   Genes: gnl_DSMZ_unitig_0_quiver_consensus_2806884_2808752

47. (S)-Hydroxyhexanoyl-CoA hydro-lyase, EC 4.2.1.17
   (S)-Hydroxyhexanoyl-CoA <-> H2O + (2E)-Hexenoyl-CoA  (cytosol)
   Genes: gnl_DSMZ_unitig_0_quiver_consensus_41105_43258

48. Hexanoyl-CoA:(acceptor) 2,3-oxidoreductase, EC 1.3.8.8
   H+ + FAD + Hexanoyl-CoA <-> FADH2 + (2E)-Hexenoyl-CoA  (cytosol)
   Genes: gnl_DSMZ_unitig_0_quiver_consensus_2806884_2808752

49. 3alpha,7alpha,24-trihydroxy-5beta-cholestanoyl-CoA:NAD+ oxidoreductase, EC 1.1.1.35
   NAD + 3alpha,7alpha,24-Trihydroxy-5beta-cholestanoyl-CoA <-> H+ + NADH + 3alpha,7alpha-Dihydroxy-5beta-24-oxocholestanoyl-CoA  (cytosol)
   Genes: gnl_DSMZ_unitig_0_quiver_consensus_41105_43258

50. acetyl-CoA C-acyltransferase, putative / 3-ketoacyl-CoA thiolase, putative, EC 2.3.1.9, 2.3.1.16
   CoA + 3alpha,7alpha-Dihydroxy-5beta-24-oxocholestanoyl-CoA -> Propionyl-CoA + Chenodeoxyglycocholoyl-CoA  (cytosol)
   Genes: gnl_DSMZ_unitig_0_quiver_consensus_1456255_1457514 or gnl_DSMZ_unitig_0_quiver_consensus_2229361_2230407

51. 3alpha,7alpha,12alpha,24-tetrahydroxy-5beta-cholestanoyl-CoA:NAD+ oxidoreductase, EC 1.1.1.35
   NAD + 3alpha,7alpha,12alpha,24-Tetrahydroxy-5beta-cholestanoyl-CoA <-> H+ + NADH + 3alpha,7alpha,12alpha-Trihydroxy-5beta-24-oxocholestanoyl-CoA  (cytosol)
   Genes: gnl_DSMZ_unitig_0_quiver_consensus_41105_43258

52. 3alpha,7alpha,12alpha,24-tetrahydroxy-5beta-cholestanoyl-CoA:NAD+ oxidoreductase, EC 1.1.1.35
   NAD + (24R,25R)-3alpha,7alpha,12alpha,24-Tetrahydroxy-5beta-cholestan-26- oyl-CoA <-> H+ + NADH + 3alpha,7alpha,12alpha-Trihydroxy-5beta-24-oxocholestanoyl-CoA  (cytosol)
   Genes: gnl_DSMZ_unitig_0_quiver_consensus_41105_43258

53. (3S)-3-Hydroxyacyl-CoA:NAD+ oxidoreductase, EC 1.1.1.35
   NAD + (Hydroxymethylphenyl)succinyl-CoA <-> H+ + NADH + Benzoylsuccinyl-CoA  (cytosol)
   Genes: gnl_DSMZ_unitig_0_quiver_consensus_41105_43258

54. cis-2-Methyl-5-isopropylhexa-2,5-dienoyl-CoA hydro-lyase, EC 4.2.1.17
   H2O + cis-2-Methyl-5-isopropylhexa-2,5-dienoyl-CoA <-> 3-Hydroxy-2,6-dimethyl-5-methylene-heptanoyl-CoA  (cytosol)
   Genes: gnl_DSMZ_unitig_0_quiver_consensus_41105_43258

55. trans-2-Methyl-5-isopropylhexa-2,5-dienoyl-CoA hydro-lyase, EC 4.2.1.17
   H2O + trans-2-Methyl-5-isopropylhexa-2,5-dienoyl-CoA <-> 3-Hydroxy-2,6-dimethyl-5-methylene-heptanoyl-CoA  (cytosol)
   Genes: gnl_DSMZ_unitig_0_quiver_consensus_41105_43258

56. (S)-3-hydroxyacyl-CoA:NAD+ oxidoreductase, EC 1.1.1.35
   H+ + NADH + 3-Oxoadipyl-CoA -> NAD + (3S)-3-Hydroxyadipyl-CoA  (cytosol)
   Genes: gnl_DSMZ_unitig_0_quiver_consensus_41105_43258

57. (3S)-3-hydroxyacyl-CoA hydro-lyase, EC 4.2.1.17
   H2O + 5-Carboxy-2-pentenoyl-CoA <-> H+ + (3S)-3-Hydroxyadipyl-CoA  (cytosol)
   Genes: gnl_DSMZ_unitig_0_quiver_consensus_41105_43258

58. (3S)-3-Hydroxyacyl-CoA hydro-lyase, EC 4.2.1.17
   (S)-3-Hydroxyacyl-CoA <-> H2O + trans-2-Enoyl-CoA  (cytosol)
   Genes: gnl_DSMZ_unitig_0_quiver_consensus_41105_43258

59. (3R)-3-Hydroxyacyl-CoA hydro-lyase, EC 4.2.1.17
   (R)-3-Hydroxyacyl-CoA <-> H2O + cis-2,3-Dehydroacyl-CoA  (cytosol)
   Genes: gnl_DSMZ_unitig_0_quiver_consensus_41105_43258

60. rxn07679, EC 4.2.1.17
   3-Hydroxy-OPC8-CoA <-> H2O + trans-2-Enoyl-OPC8-CoA  (cytosol)
   Genes: gnl_DSMZ_unitig_0_quiver_consensus_41105_43258

61. rxn07683, EC 4.2.1.17
   3-Hydroxy-OPC6-CoA <-> H2O + trans-2-Enoyl-OPC6-CoA  (cytosol)
   Genes: gnl_DSMZ_unitig_0_quiver_consensus_41105_43258

62. rxn07687, EC 4.2.1.17
   3-Hydroxy-OPC4-CoA <-> H2O + trans-2-Enoyl-OPC4-CoA  (cytosol)
   Genes: gnl_DSMZ_unitig_0_quiver_consensus_41105_43258

63. 3-hydroxy-5-methylhex-4-enoyl-CoA hydro-lyase, EC 4.2.1.17
   H2O + (2E)-5-Methylhexa-2,4-dienoyl-CoA <-> 3-Hydroxy-5-methylhex-4-enoyl-CoA  (cytosol)
   Genes: gnl_DSMZ_unitig_0_quiver_consensus_41105_43258

64. 3-hydroxy-5-methylhex-4-enoyl-CoA:NAD+ oxidoreductase, EC 1.1.1.35
   NAD + 3-Hydroxy-5-methylhex-4-enoyl-CoA <-> H+ + NADH + 5-Methyl-3-oxo-4-hexenoyl-CoA  (cytosol)
   Genes: gnl_DSMZ_unitig_0_quiver_consensus_41105_43258

65. 3-hydroxyacyl-CoA dehydratase (3-hydroxyoctadecanoyl-CoA), EC 4.2.1.17
   (S)-3-Hydroxyoctadecanoyl-CoA <-> H2O + (2E)-Octadecenoyl-CoA  (cytosol)
   Genes: gnl_DSMZ_unitig_0_quiver_consensus_41105_43258

66. 3-hydroxyacyl-CoA dehydrogenase (3-oxooctadecanoyl-CoA), EC 1.1.1.35
   NAD + (S)-3-Hydroxyoctadecanoyl-CoA -> H+ + NADH + 3-Oxostearoyl-CoA  (cytosol)
   Genes: gnl_DSMZ_unitig_0_quiver_consensus_41105_43258

67. 3-ketoacyl-CoA thiolase, EC 2.3.1.9, 2.3.1.16
   CoA + 3-Oxostearoyl-CoA -> H+ + Acetyl-CoA + Palmitoyl-CoA  (cytosol)
   Genes: gnl_DSMZ_unitig_0_quiver_consensus_1456255_1457514 or gnl_DSMZ_unitig_0_quiver_consensus_2229361_2230407

68. Palmitoyl-CoA:oxygen 2-oxidoreductase, EC 1.3.8.8
   H+ + FAD + Palmitoyl-CoA -> FADH2 + (2E)-Hexadecenoyl-CoA  (cytosol)
   Genes: gnl_DSMZ_unitig_0_quiver_consensus_2806884_2808752

69. Enoyl-CoA hydratase, EC 4.2.1.17
   H2O + H+ + Methacrylyl-CoA <-> 3-Hydroxyisobutyryl-CoA  (cytosol)
   Genes: gnl_DSMZ_unitig_0_quiver_consensus_41105_43258

70. 3-Hydroxy-2-methylpropanoate:NAD+ oxidoreductase, EC 1.1.1.35
   NAD + (2R)-3-hydroxy-2-methylpropanoate <-> H+ + NADH + (2S)-2-methyl-3-oxopropanoate  (cytosol)
   Genes: gnl_DSMZ_unitig_0_quiver_consensus_41105_43258

Genes: gnl_DSMZ_unitig_0_quiver_consensus_1456255_1457514, gnl_DSMZ_unitig_0_quiver_consensus_2229361_2230407, gnl_DSMZ_unitig_0_quiver_consensus_1199479_1197977, gnl_DSMZ_unitig_0_quiver_consensus_1282971_1281625, gnl_DSMZ_unitig_0_quiver_consensus_502272_503708, gnl_DSMZ_unitig_0_quiver_consensus_905766_904294, gnl_DSMZ_unitig_0_quiver_consensus_2806884_2808752, gnl_DSMZ_unitig_0_quiver_consensus_41105_43258, gnl_DSMZ_unitig_0_quiver_consensus_695741_694884, gnl_DSMZ_unitig_0_quiver_consensus_2304196_2303030, gnl_DSMZ_unitig_0_quiver_consensus_2328961_2327789, gnl_DSMZ_unitig_0_quiver_consensus_2608946_2607795, gnl_DSMZ_unitig_0_quiver_consensus_334704_333613, gnl_DSMZ_unitig_0_quiver_consensus_690165_691319, gnl_DSMZ_unitig_0_quiver_consensus_102295_102876